ecHuman-GEM-isozyme (HanhanXioyoge/ECOMAP): Reactions with no subsystem (part 30 of 94)
Organism: Homo sapiens
22044 reactions and 1890 genes.

7520. (reversible), EC 2.4.1.17
   4-oxo-9-cis-retinoyl-beta-glucuronide + UDP -> 4-oxo-9-cis-retinoate + UDP-glucuronate  (cytosol)
   Genes: UGT3A2

7521. MAR06668_EXP_8, EC 2.4.1.17
   4-oxo-9-cis-retinoate + UDP-glucuronate -> 4-oxo-9-cis-retinoyl-beta-glucuronide + UDP  (cytosol)
   Genes: UGT2B7

7522. (reversible), EC 2.4.1.17
   4-oxo-9-cis-retinoyl-beta-glucuronide + UDP -> 4-oxo-9-cis-retinoate + UDP-glucuronate  (cytosol)
   Genes: UGT2B7

7523. MAR06668_EXP_9, EC 2.4.1.17
   4-oxo-9-cis-retinoate + UDP-glucuronate -> 4-oxo-9-cis-retinoyl-beta-glucuronide + UDP  (cytosol)
   Genes: UGT2A1

7524. (reversible), EC 2.4.1.17
   4-oxo-9-cis-retinoyl-beta-glucuronide + UDP -> 4-oxo-9-cis-retinoate + UDP-glucuronate  (cytosol)
   Genes: UGT2A1

7525. MAR06495_EXP_1, EC 2.4.1.17
   3-carboxy-alpha-chromanol + UDP-glucuronate -> alpha-CEHC-glucuronide + UDP  (cytosol)
   Genes: UGT2B10

7526. MAR06496_EXP_1, EC 3.2.1.31
   alpha-CEHC-glucuronide + H2O -> 3-carboxy-alpha-chromanol + glucuronate + H+  (cytosol)
   Genes: KL

7527. MAR06495_EXP_10, EC 2.4.1.17
   3-carboxy-alpha-chromanol + UDP-glucuronate -> alpha-CEHC-glucuronide + UDP  (cytosol)
   Genes: UGT2B15

7528. MAR06496_EXP_2, EC 3.2.1.31
   alpha-CEHC-glucuronide + H2O -> 3-carboxy-alpha-chromanol + glucuronate + H+  (cytosol)
   Genes: GUSB

7529. MAR06495_EXP_11, EC 2.4.1.17
   3-carboxy-alpha-chromanol + UDP-glucuronate -> alpha-CEHC-glucuronide + UDP  (cytosol)
   Genes: UGT2B17

7530. MAR06495_EXP_12, EC 2.4.1.17
   3-carboxy-alpha-chromanol + UDP-glucuronate -> alpha-CEHC-glucuronide + UDP  (cytosol)
   Genes: UGT2B11

7531. MAR06495_EXP_13, EC 2.4.1.17
   3-carboxy-alpha-chromanol + UDP-glucuronate -> alpha-CEHC-glucuronide + UDP  (cytosol)
   Genes: UGT1A9

7532. MAR06495_EXP_14, EC 2.4.1.17
   3-carboxy-alpha-chromanol + UDP-glucuronate -> alpha-CEHC-glucuronide + UDP  (cytosol)
   Genes: UGT1A1

7533. MAR06495_EXP_15, EC 2.4.1.17
   3-carboxy-alpha-chromanol + UDP-glucuronate -> alpha-CEHC-glucuronide + UDP  (cytosol)
   Genes: UGT1A8

7534. MAR06495_EXP_16, EC 2.4.1.17
   3-carboxy-alpha-chromanol + UDP-glucuronate -> alpha-CEHC-glucuronide + UDP  (cytosol)
   Genes: UGT1A10

7535. MAR06495_EXP_17, EC 2.4.1.17
   3-carboxy-alpha-chromanol + UDP-glucuronate -> alpha-CEHC-glucuronide + UDP  (cytosol)
   Genes: UGT1A7

7536. MAR06495_EXP_18, EC 2.4.1.17
   3-carboxy-alpha-chromanol + UDP-glucuronate -> alpha-CEHC-glucuronide + UDP  (cytosol)
   Genes: UGT1A4

7537. MAR06495_EXP_19, EC 2.4.1.17
   3-carboxy-alpha-chromanol + UDP-glucuronate -> alpha-CEHC-glucuronide + UDP  (cytosol)
   Genes: UGT1A3

7538. MAR06495_EXP_2, EC 2.4.1.17
   3-carboxy-alpha-chromanol + UDP-glucuronate -> alpha-CEHC-glucuronide + UDP  (cytosol)
   Genes: UGT2A3

7539. MAR06495_EXP_20, EC 2.4.1.17
   3-carboxy-alpha-chromanol + UDP-glucuronate -> alpha-CEHC-glucuronide + UDP  (cytosol)
   Genes: UGT1A5

7540. MAR06495_EXP_3, EC 2.4.1.17
   3-carboxy-alpha-chromanol + UDP-glucuronate -> alpha-CEHC-glucuronide + UDP  (cytosol)
   Genes: UGT2B28

7541. MAR06495_EXP_4, EC 2.4.1.17
   3-carboxy-alpha-chromanol + UDP-glucuronate -> alpha-CEHC-glucuronide + UDP  (cytosol)
   Genes: UGT3A1

7542. MAR06495_EXP_5, EC 2.4.1.17
   3-carboxy-alpha-chromanol + UDP-glucuronate -> alpha-CEHC-glucuronide + UDP  (cytosol)
   Genes: UGT2B4

7543. MAR06495_EXP_6, EC 2.4.1.17
   3-carboxy-alpha-chromanol + UDP-glucuronate -> alpha-CEHC-glucuronide + UDP  (cytosol)
   Genes: UGT1A6

7544. MAR06495_EXP_7, EC 2.4.1.17
   3-carboxy-alpha-chromanol + UDP-glucuronate -> alpha-CEHC-glucuronide + UDP  (cytosol)
   Genes: UGT3A2

7545. MAR06495_EXP_8, EC 2.4.1.17
   3-carboxy-alpha-chromanol + UDP-glucuronate -> alpha-CEHC-glucuronide + UDP  (cytosol)
   Genes: UGT2B7

7546. MAR06495_EXP_9, EC 2.4.1.17
   3-carboxy-alpha-chromanol + UDP-glucuronate -> alpha-CEHC-glucuronide + UDP  (cytosol)
   Genes: UGT2A1

7547. UDP-glucuronate beta-D-glucuronosyltransferase, EC 2.4.1.17
   trichloroethanol + UDP-glucuronate -> H+ + trichloroethanol glucuronide + UDP  (cytosol)
   Genes: UGT2B10

7548. MAR00035
   (1aalpha,2beta,3alpha,11calpha)-1a,2,3,11c-tetrahydro-6,11-dimethylbenzo[6,7]phenanthro[3,4-b]oxirene-2,3-diol [cytosol] + (1R)-hydroxy-(2R)-glutathionyl-1,2-dihydronaphthalene [cytosol] + (1S)-hydroxy-(2S)-glutathionyl-1,2-dihydronaphthalene [cytosol] + 1,2-dihydroxy-3,4-epoxy-1,2,3,4-tetrahydronaphthalene [cytosol] + 1,2-naphthoquinone [cytosol] + 1,4-naphthoquinone [cytosol] + 1-naphthylamine [cytosol] + 1-nitro-5,6-dihydroxy-dihydronaphthalene [cytosol] + 1-nitro-5-glutathionyl-6-hydroxy-5,6-dihydronaphthalene [cytosol] + 1-nitro-5-hydroxy-6-glutathionyl-5,6-dihydronaphthalene [cytosol] + 1-nitro-7-glutathionyl-8-hydroxy-7,8-dihydronaphthalene [cytosol] + 1-nitro-7-hydroxy-8-glutathionyl-7,8-dihydronaphthalene [cytosol] + 2,2-dichloro-1,1-ethanediol [cytosol] + 2,3-dihydro-2-S-glutathionyl-3-hydroxy bromobenzene [cytosol] + 2-bromophenol [cytosol] + 3,4-dihydro-3-hydroxy-4-S-glutathionyl bromobenzene [cytosol] + 3-succinoylpyridine [cytosol] + 4-(methylnitrosamino)-1-(1-oxido-3-pyridinyl)-1-butanone [cytosol] + 4-(methylnitrosamino)-1-(3-pyridyl)-1-butanol glucuronide [cytosol] + 4-(methylnitrosamino)-1-(3-pyridyl-N-oxide)-1-butanol [cytosol] + 4,5-dihydro-4-hydroxy-5-S-glutathionyl-benzo[a]pyrene [cytosol] + 4-bromo-3,5-cyclohexadiene-1,2-dione [cytosol] + 6-[2,3-dihydroxy-1-(hydroxymethyl)propyl]-1,2-dihydro-7-hydroxy-9-methoxy-cyclopenta[c][1]benzopyran-3,4-dione [cytosol] + 7,8-dihydro-7-hydroxy-8-S-glutathionyl-benzo[a]pyrene [cytosol] + 7-hydroxymethyl-12-methylbenz[a]anthracene sulfate [cytosol] + 9-hydroxybenzo[a]pyrene-4,5-oxide [cytosol] + aflatoxin B1-endo-8,9-epoxide [cytosol] + aflatoxin B1-exo-8,9-epoxide-GSH [cytosol] + aflatoxin M1-8,9-epoxide [cytosol] + aflatoxin Q1 [cytosol] + benzo[a]pyrene-7,8-dihydrodiol-9,10-oxide [cytosol] + dichloroacetate [cytosol] + gamma-hydroxy-3-pyridinebutanoate [cytosol] + 2 hydrobromic acid [cytosol] + hydrochloride [cytosol] + nitrogen [cytosol] + NNAL-N-glucuronide [cytosol] + N-nitrosomethanamine [cytosol] + S-(1,2-dichlorovinyl)glutathione [cytosol] + S-(2,2-dichloro-1-hydroxy)ethyl glutathione [cytosol] + S-(2-hydroxyethyl)glutathione [cytosol] + trans-5,6-dihydro-5,6-dihydroxy-7,12-dimethylbenz[a]anthracene [cytosol] + trichloroethanol glucuronide [cytosol] -> xenobiotics [extracellular]

7549. UDP-glucuronate beta-D-glucuronosyltransferase, EC 2.4.1.17
   trichloroethanol + UDP-glucuronate -> H+ + trichloroethanol glucuronide + UDP  (cytosol)
   Genes: UGT2B15

7550. UDP-glucuronate beta-D-glucuronosyltransferase, EC 2.4.1.17
   trichloroethanol + UDP-glucuronate -> H+ + trichloroethanol glucuronide + UDP  (cytosol)
   Genes: UGT2B17

7551. UDP-glucuronate beta-D-glucuronosyltransferase, EC 2.4.1.17
   trichloroethanol + UDP-glucuronate -> H+ + trichloroethanol glucuronide + UDP  (cytosol)
   Genes: UGT2B11

7552. UDP-glucuronate beta-D-glucuronosyltransferase, EC 2.4.1.17
   trichloroethanol + UDP-glucuronate -> H+ + trichloroethanol glucuronide + UDP  (cytosol)
   Genes: UGT1A9

7553. UDP-glucuronate beta-D-glucuronosyltransferase, EC 2.4.1.17
   trichloroethanol + UDP-glucuronate -> H+ + trichloroethanol glucuronide + UDP  (cytosol)
   Genes: UGT1A1

7554. UDP-glucuronate beta-D-glucuronosyltransferase, EC 2.4.1.17
   trichloroethanol + UDP-glucuronate -> H+ + trichloroethanol glucuronide + UDP  (cytosol)
   Genes: UGT1A8

7555. UDP-glucuronate beta-D-glucuronosyltransferase, EC 2.4.1.17
   trichloroethanol + UDP-glucuronate -> H+ + trichloroethanol glucuronide + UDP  (cytosol)
   Genes: UGT1A10

7556. UDP-glucuronate beta-D-glucuronosyltransferase, EC 2.4.1.17
   trichloroethanol + UDP-glucuronate -> H+ + trichloroethanol glucuronide + UDP  (cytosol)
   Genes: UGT1A7

7557. UDP-glucuronate beta-D-glucuronosyltransferase, EC 2.4.1.17
   trichloroethanol + UDP-glucuronate -> H+ + trichloroethanol glucuronide + UDP  (cytosol)
   Genes: UGT1A4

7558. UDP-glucuronate beta-D-glucuronosyltransferase, EC 2.4.1.17
   trichloroethanol + UDP-glucuronate -> H+ + trichloroethanol glucuronide + UDP  (cytosol)
   Genes: UGT1A3

7559. UDP-glucuronate beta-D-glucuronosyltransferase, EC 2.4.1.17
   trichloroethanol + UDP-glucuronate -> H+ + trichloroethanol glucuronide + UDP  (cytosol)
   Genes: UGT2A3

7560. UDP-glucuronate beta-D-glucuronosyltransferase, EC 2.4.1.17
   trichloroethanol + UDP-glucuronate -> H+ + trichloroethanol glucuronide + UDP  (cytosol)
   Genes: UGT1A5

7561. UDP-glucuronate beta-D-glucuronosyltransferase, EC 2.4.1.17
   trichloroethanol + UDP-glucuronate -> H+ + trichloroethanol glucuronide + UDP  (cytosol)
   Genes: UGT2B28

7562. UDP-glucuronate beta-D-glucuronosyltransferase, EC 2.4.1.17
   trichloroethanol + UDP-glucuronate -> H+ + trichloroethanol glucuronide + UDP  (cytosol)
   Genes: UGT3A1

7563. UDP-glucuronate beta-D-glucuronosyltransferase, EC 2.4.1.17
   trichloroethanol + UDP-glucuronate -> H+ + trichloroethanol glucuronide + UDP  (cytosol)
   Genes: UGT2B4

7564. UDP-glucuronate beta-D-glucuronosyltransferase, EC 2.4.1.17
   trichloroethanol + UDP-glucuronate -> H+ + trichloroethanol glucuronide + UDP  (cytosol)
   Genes: UGT1A6

7565. UDP-glucuronate beta-D-glucuronosyltransferase, EC 2.4.1.17
   trichloroethanol + UDP-glucuronate -> H+ + trichloroethanol glucuronide + UDP  (cytosol)
   Genes: UGT3A2

7566. UDP-glucuronate beta-D-glucuronosyltransferase, EC 2.4.1.17
   trichloroethanol + UDP-glucuronate -> H+ + trichloroethanol glucuronide + UDP  (cytosol)
   Genes: UGT2B7

7567. UDP-glucuronate beta-D-glucuronosyltransferase, EC 2.4.1.17
   trichloroethanol + UDP-glucuronate -> H+ + trichloroethanol glucuronide + UDP  (cytosol)
   Genes: UGT2A1

7568. MAR07065_EXP_1, EC 2.4.1.17
   4-(methylnitrosamino)-1-(3-pyridyl)-1-butanol + UDP-glucuronate -> 4-(methylnitrosamino)-1-(3-pyridyl)-1-butanol glucuronide + UDP  (cytosol)
   Genes: UGT2B10

7569. MAR07065_EXP_10, EC 2.4.1.17
   4-(methylnitrosamino)-1-(3-pyridyl)-1-butanol + UDP-glucuronate -> 4-(methylnitrosamino)-1-(3-pyridyl)-1-butanol glucuronide + UDP  (cytosol)
   Genes: UGT2B15

7570. MAR07065_EXP_11, EC 2.4.1.17
   4-(methylnitrosamino)-1-(3-pyridyl)-1-butanol + UDP-glucuronate -> 4-(methylnitrosamino)-1-(3-pyridyl)-1-butanol glucuronide + UDP  (cytosol)
   Genes: UGT2B17

7571. MAR07065_EXP_12, EC 2.4.1.17
   4-(methylnitrosamino)-1-(3-pyridyl)-1-butanol + UDP-glucuronate -> 4-(methylnitrosamino)-1-(3-pyridyl)-1-butanol glucuronide + UDP  (cytosol)
   Genes: UGT2B11

7572. MAR07065_EXP_13, EC 2.4.1.17
   4-(methylnitrosamino)-1-(3-pyridyl)-1-butanol + UDP-glucuronate -> 4-(methylnitrosamino)-1-(3-pyridyl)-1-butanol glucuronide + UDP  (cytosol)
   Genes: UGT1A9

7573. MAR07065_EXP_14, EC 2.4.1.17
   4-(methylnitrosamino)-1-(3-pyridyl)-1-butanol + UDP-glucuronate -> 4-(methylnitrosamino)-1-(3-pyridyl)-1-butanol glucuronide + UDP  (cytosol)
   Genes: UGT1A1

7574. MAR07065_EXP_15, EC 2.4.1.17
   4-(methylnitrosamino)-1-(3-pyridyl)-1-butanol + UDP-glucuronate -> 4-(methylnitrosamino)-1-(3-pyridyl)-1-butanol glucuronide + UDP  (cytosol)
   Genes: UGT1A8

7575. MAR07065_EXP_16, EC 2.4.1.17
   4-(methylnitrosamino)-1-(3-pyridyl)-1-butanol + UDP-glucuronate -> 4-(methylnitrosamino)-1-(3-pyridyl)-1-butanol glucuronide + UDP  (cytosol)
   Genes: UGT1A10

7576. MAR07065_EXP_17, EC 2.4.1.17
   4-(methylnitrosamino)-1-(3-pyridyl)-1-butanol + UDP-glucuronate -> 4-(methylnitrosamino)-1-(3-pyridyl)-1-butanol glucuronide + UDP  (cytosol)
   Genes: UGT1A7

7577. MAR07065_EXP_18, EC 2.4.1.17
   4-(methylnitrosamino)-1-(3-pyridyl)-1-butanol + UDP-glucuronate -> 4-(methylnitrosamino)-1-(3-pyridyl)-1-butanol glucuronide + UDP  (cytosol)
   Genes: UGT1A4

7578. cholesterol,NADPH-hemoprotein reductase:oxygen oxidoreductase (24-hydroxylating), EC 1.14.13.98
   cholesterol + H+ + NADPH + O2 -> 24-hydroxycholesterol + H2O + NADP+  (cytosol)
   Genes: CYP46A1

7579. MAR01737, EC 1.14.13.99
   24-hydroxycholesterol + H+ + NADPH + O2 -> cholest-5-ene-3beta,7alpha,24(S)-triol + H2O + NADP+  (cytosol)
   Genes: CYP39A1

7580. MAR01738, EC 1.1.1.181
   cholest-5-ene-3beta,7alpha,24(S)-triol + NAD+ -> 4-cholesten-7alpha,24(S)-diol-3-one + H+ + NADH  (cytosol)
   Genes: HSD3B7

7581. MAR01739, EC 1.14.13.95
   4-cholesten-7alpha,24(S)-diol-3-one + H+ + NADPH + O2 -> 4-cholesten-7alpha,12alpha,24(S)-triol-3-one + H2O + NADP+  (cytosol)
   Genes: CYP8B1

7582. MAR01740, EC 1.3.1.3
   4-cholesten-7alpha,12alpha,24(S)-triol-3-one + H+ + NADPH -> 5beta-cholestan-7alpha,12alpha,24(S)-triol-3-one + NADP+  (cytosol)
   Genes: AKR1D1

7583. MAR01742, EC 1.1.1.50
   5beta-cholestan-7alpha,12alpha,24(S)-triol-3-one + H+ + NADPH -> 5beta-cholestan-3alpha,7alpha,12alpha,24(S)-tetrol + NADP+  (cytosol)
   Genes: AKR1C4

7584. MAR01741, EC 1.3.1.3
   4-cholesten-7alpha,24(S)-diol-3-one + H+ + NADPH -> 5beta-cholestan-7alpha,24(S)-diol-3-one + NADP+  (cytosol)
   Genes: AKR1D1

7585. MAR01743, EC 1.1.1.50
   5beta-cholestan-7alpha,24(S)-diol-3-one + H+ + NADPH -> 5beta-cholestan-3alpha,7alpha,24(S)-triol + NADP+  (cytosol)
   Genes: AKR1C4

7586. cholesterol 26-hydroxylase, EC 1.14.99.38
   cholesterol + H+ + NADPH + O2 -> 26-hydroxycholesterol + H2O + NADP+  (cytosol)
   Genes: CH25H

7587. cholest-5-ene-3beta,26-diol,[NADPH---hemoprotein reductase]:oxygen oxidoreductase (7alpha-hydroxylating), EC 1.14.13.-
   26-hydroxycholesterol + H+ + NADPH + O2 -> cholest-5-ene-3beta,7alpha,27-triol + H2O + NADP+  (cytosol)
   Genes: CYP2E1

7588. MAR01766, EC 1.1.1.181
   cholest-5-ene-3beta,7alpha,27-triol + NAD+ -> 4-cholesten-7alpha,27-diol-3-one + H+ + NADH  (cytosol)
   Genes: HSD3B7

7589. MAR01767, EC 1.14.13.95
   4-cholesten-7alpha,27-diol-3-one + H+ + NADPH + O2 -> 4-cholesten-7alpha,12alpha,27-triol-3-one + H2O + NADP+  (cytosol)
   Genes: CYP8B1

7590. MAR01768, EC 1.3.1.3
   4-cholesten-7alpha,12alpha,27-triol-3-one + H+ + NADPH -> 5beta-cholestan-7alpha,12alpha,27-triol-3-one + NADP+  (cytosol)
   Genes: AKR1D1

7591. MAR01770, EC 1.1.1.50
   5beta-cholestan-7alpha,12alpha,27-triol-3-one + H+ + NADPH -> 5beta-cholestane-3alpha,7alpha,12alpha,26-tetrol + NADP+  (cytosol)
   Genes: AKR1C4

7592. MAR01608, EC 1.14.13.15
   5beta-cholestane-3alpha,7alpha,12alpha,26-tetrol + NAD+ -> 3alpha,7alpha,12alpha-trihydroxy-5beta-cholestan-26-al + H+ + NADH  (cytosol)
   Genes: CYP27A1

7593. 3alpha,7alpha,12alpha-Trihydroxy-5beta-cholestan-26-al:NAD+ 26-oxidoreductase, EC 1.14.13.15
   3alpha,7alpha,12alpha-trihydroxy-5beta-cholestan-26-al + H2O + NAD+ -> 3alpha,7alpha,12alpha-trihydroxy-5beta-cholestanate + 2 H+ + NADH  (cytosol)
   Genes: CYP27A1

7594. 3alpha,7alpha,12alpha-trihydroxy-5beta-cholestanoate:CoA ligase (AMP-forming), EC 6.2.1.7
   3alpha,7alpha,12alpha-trihydroxy-5beta-cholestanate + ATP + CoA -> 25(R)THCA-CoA + AMP + PPi  (cytosol)
   Genes: SLC27A5

7595. 3alpha,7alpha,12alpha-trihydroxy-5beta-cholestanoate:CoA ligase (AMP-forming), EC 6.2.1.7
   3alpha,7alpha,12alpha-trihydroxy-5beta-cholestanate + ATP + CoA -> 25(R)THCA-CoA + AMP + PPi  (cytosol)
   Genes: SLC27A2

7596. (reversible)
   3alpha,7alpha,12alpha-trihydroxy-5beta-cholestanate + 2 H+ + NADPH -> 3alpha,7alpha,12alpha-trihydroxy-5beta-cholestan-27-al + H2O + NADP+  (cytosol)

7597. MAR03210
   3alpha,7alpha,12alpha-trihydroxy-5beta-cholestan-27-al + H2O + NADP+ -> 3alpha,7alpha,12alpha-trihydroxy-5beta-cholestanate + 2 H+ + NADPH  (cytosol)

7598. Aldehyde Dehydrogenase (NAD+), EC 1.2.1.3
   3alpha,7alpha,12alpha-trihydroxy-5beta-cholestanate + 2 H+ + NADH -> 3alpha,7alpha,12alpha-trihydroxy-5beta-cholestan-27-al + H2O + NAD+  (cytosol)
   Genes: ALDH3A1

7599. (reversible)
   3alpha,7alpha,12alpha-trihydroxy-5beta-cholestan-27-al + H2O -> 5beta-cholestane-3alpha,7alpha,12alpha,27,27-pentaol  (cytosol)

7600. MAR03774
   5beta-cholestane-3alpha,7alpha,12alpha,27,27-pentaol -> 3alpha,7alpha,12alpha-trihydroxy-5beta-cholestan-27-al + H2O  (cytosol)

7601. Aldehyde Dehydrogenase (NAD+) (reversible), EC 1.2.1.3
   3alpha,7alpha,12alpha-trihydroxy-5beta-cholestan-27-al + H2O + NAD+ -> 3alpha,7alpha,12alpha-trihydroxy-5beta-cholestanate + 2 H+ + NADH  (cytosol)
   Genes: ALDH3A1

7602. Aldehyde Dehydrogenase (NAD+), EC 1.2.1.3
   3alpha,7alpha,12alpha-trihydroxy-5beta-cholestanate + 2 H+ + NADH -> 3alpha,7alpha,12alpha-trihydroxy-5beta-cholestan-27-al + H2O + NAD+  (cytosol)
   Genes: ALDH9A1

7603. Aldehyde Dehydrogenase (NAD+) (reversible), EC 1.2.1.3
   3alpha,7alpha,12alpha-trihydroxy-5beta-cholestan-27-al + H2O + NAD+ -> 3alpha,7alpha,12alpha-trihydroxy-5beta-cholestanate + 2 H+ + NADH  (cytosol)
   Genes: ALDH9A1

7604. MAR01803, EC 1.14.13.15
   3alpha,7alpha,12alpha-trihydroxy-5beta-cholestan-26-al + H+ + NADH -> 5beta-cholestane-3alpha,7alpha,12alpha,27-tetraol + NAD+  (cytosol)
   Genes: CYP27A1

7605. (reversible), EC 1.14.13.15
   5beta-cholestane-3alpha,7alpha,12alpha,27-tetraol + NAD+ -> 3alpha,7alpha,12alpha-trihydroxy-5beta-cholestan-26-al + H+ + NADH  (cytosol)
   Genes: CYP27A1

7606. MAR01804_EXP_1, EC 1.14.13.-
   5beta-cholestane-3alpha,7alpha,12alpha,27-tetraol + H+ + NADPH + O2 -> 5beta-cholestane-3alpha,7alpha,12alpha,27,27-pentaol + H2O + NADP+  (cytosol)
   Genes: CYP2E1

7607. MAR01804_EXP_2, EC 1.14.13.-
   5beta-cholestane-3alpha,7alpha,12alpha,27-tetraol + H+ + NADPH + O2 -> 5beta-cholestane-3alpha,7alpha,12alpha,27,27-pentaol + H2O + NADP+  (cytosol)
   Genes: CYP27A1

7608. MAR03766
   5beta-cholestane-3alpha,7alpha,12alpha,26-tetrol + H+ + NADPH + O2 -> 5beta-cholestane-3alpha,7alpha,12alpha,27,27-pentaol + H2O + NADP+  (cytosol)

7609. MAR01769, EC 1.3.1.3
   4-cholesten-7alpha,27-diol-3-one + H+ + NADPH -> 5beta-cholestan-7alpha,27-diol-3-one + NADP+  (cytosol)
   Genes: AKR1D1

7610. MAR01771, EC 1.1.1.50
   5beta-cholestan-7alpha,27-diol-3-one + H+ + NADPH -> 5beta-cholestane-3alpha,7alpha,26-triol + NADP+  (cytosol)
   Genes: AKR1C4

7611. (reversible), EC 1.1.1.1
   5beta-cholestane-3alpha,7alpha,26-triol + NAD+ -> 3alpha,7alpha-dihydroxy-5beta-cholestan-26-al + H+ + NADH  (cytosol)
   Genes: ADHFE1

7612. MAR01684_EXP_1, EC 1.1.1.1
   3alpha,7alpha-dihydroxy-5beta-cholestan-26-al + H+ + NADH -> 5beta-cholestane-3alpha,7alpha,26-triol + NAD+  (cytosol)
   Genes: ADHFE1

7613. (reversible), EC 1.1.1.1
   5beta-cholestane-3alpha,7alpha,26-triol + NAD+ -> 3alpha,7alpha-dihydroxy-5beta-cholestan-26-al + H+ + NADH  (cytosol)
   Genes: ADH6

7614. MAR01684_EXP_2, EC 1.1.1.1
   3alpha,7alpha-dihydroxy-5beta-cholestan-26-al + H+ + NADH -> 5beta-cholestane-3alpha,7alpha,26-triol + NAD+  (cytosol)
   Genes: ADH6

7615. (reversible), EC 1.1.1.1
   5beta-cholestane-3alpha,7alpha,26-triol + NAD+ -> 3alpha,7alpha-dihydroxy-5beta-cholestan-26-al + H+ + NADH  (cytosol)
   Genes: ADH1A

7616. MAR01684_EXP_3, EC 1.1.1.1
   3alpha,7alpha-dihydroxy-5beta-cholestan-26-al + H+ + NADH -> 5beta-cholestane-3alpha,7alpha,26-triol + NAD+  (cytosol)
   Genes: ADH1A

7617. (reversible), EC 1.1.1.1
   5beta-cholestane-3alpha,7alpha,26-triol + NAD+ -> 3alpha,7alpha-dihydroxy-5beta-cholestan-26-al + H+ + NADH  (cytosol)
   Genes: ADH7

7618. MAR01684_EXP_4, EC 1.1.1.1
   3alpha,7alpha-dihydroxy-5beta-cholestan-26-al + H+ + NADH -> 5beta-cholestane-3alpha,7alpha,26-triol + NAD+  (cytosol)
   Genes: ADH7

7619. (reversible), EC 1.1.1.1
   5beta-cholestane-3alpha,7alpha,26-triol + NAD+ -> 3alpha,7alpha-dihydroxy-5beta-cholestan-26-al + H+ + NADH  (cytosol)
   Genes: ADH1B

7620. MAR01684_EXP_5, EC 1.1.1.1
   3alpha,7alpha-dihydroxy-5beta-cholestan-26-al + H+ + NADH -> 5beta-cholestane-3alpha,7alpha,26-triol + NAD+  (cytosol)
   Genes: ADH1B

7621. (reversible), EC 1.1.1.1
   5beta-cholestane-3alpha,7alpha,26-triol + NAD+ -> 3alpha,7alpha-dihydroxy-5beta-cholestan-26-al + H+ + NADH  (cytosol)
   Genes: ADH5

7622. MAR01684_EXP_6, EC 1.1.1.1
   3alpha,7alpha-dihydroxy-5beta-cholestan-26-al + H+ + NADH -> 5beta-cholestane-3alpha,7alpha,26-triol + NAD+  (cytosol)
   Genes: ADH5

7623. (reversible), EC 1.1.1.1
   5beta-cholestane-3alpha,7alpha,26-triol + NAD+ -> 3alpha,7alpha-dihydroxy-5beta-cholestan-26-al + H+ + NADH  (cytosol)
   Genes: ADH4

7624. MAR01684_EXP_7, EC 1.1.1.1
   3alpha,7alpha-dihydroxy-5beta-cholestan-26-al + H+ + NADH -> 5beta-cholestane-3alpha,7alpha,26-triol + NAD+  (cytosol)
   Genes: ADH4

7625. (reversible), EC 1.1.1.1
   5beta-cholestane-3alpha,7alpha,26-triol + NAD+ -> 3alpha,7alpha-dihydroxy-5beta-cholestan-26-al + H+ + NADH  (cytosol)
   Genes: ADH1C

7626. MAR01684_EXP_8, EC 1.1.1.1
   3alpha,7alpha-dihydroxy-5beta-cholestan-26-al + H+ + NADH -> 5beta-cholestane-3alpha,7alpha,26-triol + NAD+  (cytosol)
   Genes: ADH1C

7627. 3alpha,7alpha-Dihydroxy-5beta-cholestan-26-al:NAD+ oxidoreductase, EC 1.2.1.3
   3alpha,7alpha-dihydroxy-5beta-cholestan-26-al + H2O + NAD+ -> 3alpha,7alpha-dihydroxy-5beta-cholestanate + 2 H+ + NADH  (cytosol)
   Genes: ALDH3A2

7628. 3alpha,7alpha-Dihydroxy-5beta-cholestan-26-al:NAD+ oxidoreductase (reversible), EC 1.2.1.3
   3alpha,7alpha-dihydroxy-5beta-cholestanate + 2 H+ + NADH -> 3alpha,7alpha-dihydroxy-5beta-cholestan-26-al + H2O + NAD+  (cytosol)
   Genes: ALDH3A2

7629. 3alpha,7alpha-Dihydroxy-5beta-cholestan-26-al:NAD+ oxidoreductase, EC 1.2.1.3
   3alpha,7alpha-dihydroxy-5beta-cholestan-26-al + H2O + NAD+ -> 3alpha,7alpha-dihydroxy-5beta-cholestanate + 2 H+ + NADH  (cytosol)
   Genes: ALDH2

7630. 3alpha,7alpha-Dihydroxy-5beta-cholestan-26-al:NAD+ oxidoreductase (reversible), EC 1.2.1.3
   3alpha,7alpha-dihydroxy-5beta-cholestanate + 2 H+ + NADH -> 3alpha,7alpha-dihydroxy-5beta-cholestan-26-al + H2O + NAD+  (cytosol)
   Genes: ALDH2

7631. 3alpha,7alpha-Dihydroxy-5beta-cholestan-26-al:NAD+ oxidoreductase, EC 1.2.1.3
   3alpha,7alpha-dihydroxy-5beta-cholestan-26-al + H2O + NAD+ -> 3alpha,7alpha-dihydroxy-5beta-cholestanate + 2 H+ + NADH  (cytosol)
   Genes: ALDH1B1

7632. 3alpha,7alpha-Dihydroxy-5beta-cholestan-26-al:NAD+ oxidoreductase (reversible), EC 1.2.1.3
   3alpha,7alpha-dihydroxy-5beta-cholestanate + 2 H+ + NADH -> 3alpha,7alpha-dihydroxy-5beta-cholestan-26-al + H2O + NAD+  (cytosol)
   Genes: ALDH1B1

7633. 3alpha,7alpha-Dihydroxy-5beta-cholestan-26-al:NAD+ oxidoreductase, EC 1.2.1.3
   3alpha,7alpha-dihydroxy-5beta-cholestan-26-al + H2O + NAD+ -> 3alpha,7alpha-dihydroxy-5beta-cholestanate + 2 H+ + NADH  (cytosol)
   Genes: ALDH9A1

7634. 3alpha,7alpha-Dihydroxy-5beta-cholestan-26-al:NAD+ oxidoreductase (reversible), EC 1.2.1.3
   3alpha,7alpha-dihydroxy-5beta-cholestanate + 2 H+ + NADH -> 3alpha,7alpha-dihydroxy-5beta-cholestan-26-al + H2O + NAD+  (cytosol)
   Genes: ALDH9A1

7635. 3alpha,7alpha-Dihydroxy-5beta-cholestan-26-al:NAD+ oxidoreductase, EC 1.2.1.3
   3alpha,7alpha-dihydroxy-5beta-cholestan-26-al + H2O + NAD+ -> 3alpha,7alpha-dihydroxy-5beta-cholestanate + 2 H+ + NADH  (cytosol)
   Genes: ALDH7A1

7636. 3alpha,7alpha-Dihydroxy-5beta-cholestan-26-al:NAD+ oxidoreductase (reversible), EC 1.2.1.3
   3alpha,7alpha-dihydroxy-5beta-cholestanate + 2 H+ + NADH -> 3alpha,7alpha-dihydroxy-5beta-cholestan-26-al + H2O + NAD+  (cytosol)
   Genes: ALDH7A1

7637. (reversible), EC 1.5.3.11
   3alpha,7alpha-dihydroxy-5beta-cholestan-26-al + H+ + NADH -> 5beta-cholestane-3alpha,7alpha,27-triol + NAD+  (cytosol)

7638. MAR02883, EC 1.5.3.11
   5beta-cholestane-3alpha,7alpha,27-triol + NAD+ -> 3alpha,7alpha-dihydroxy-5beta-cholestan-26-al + H+ + NADH  (cytosol)

7639. MAR02889, EC 5.3.3.8
   3alpha,7alpha-dihydroxy-5beta-cholestan-26-al + H2O + NADP+ -> 3alpha,7alpha-dihydroxy-5beta-cholestanate + 2 H+ + NADPH  (cytosol)

7640. 3alpha,7alpha-dihydroxy-5beta-cholestanate:CoA ligase (AMP-forming), EC 6.2.1.28, 6.2.1.7
   3alpha,7alpha-dihydroxy-5beta-cholestanate + ATP + CoA -> 25(R)DHCA-CoA + AMP + PPi  (cytosol)
   Genes: SLC27A5

7641. Propionyl Coenzyme A C2-Trimethyltridecanoyltransferase, EC 2.3.1.154
   25(R)DHCA-CoA + CoA + O2 -> chenodeoxycholoyl-CoA + H2O + propanoyl-CoA  (cytosol)

7642. Propionyladenylate:CoA propionyltransferase, EC 6.2.1.17, 6.2.1.1
   AMP + H+ + propanoyl-CoA -> CoA + propinol adenylate  (cytosol)
   Genes: ACSS3

7643. Propionyladenylate:CoA propionyltransferase, EC 6.2.1.17, 6.2.1.1
   AMP + H+ + propanoyl-CoA -> CoA + propinol adenylate  (cytosol)
   Genes: ACSS2

7644. Propionyladenylate:CoA propionyltransferase, EC 6.2.1.17, 6.2.1.1
   AMP + H+ + propanoyl-CoA -> CoA + propinol adenylate  (cytosol)
   Genes: ACSS1

7645. propanoyl-CoA:oxaloacetate C-propanoyltransferase (thioester-hydrolysing, 1-carboxyethyl-forming)
   H2O + OAA + propanoyl-CoA -> 2-methylcitrate + CoA + H+  (cytosol)

7646. 3alpha,7alpha-dihydroxy-5beta-cholestanate:CoA ligase (AMP-forming), EC 6.2.1.28, 6.2.1.7
   3alpha,7alpha-dihydroxy-5beta-cholestanate + ATP + CoA -> 25(R)DHCA-CoA + AMP + PPi  (cytosol)
   Genes: SLC27A2

7647. (reversible), EC 5.3.3.8
   3alpha,7alpha-dihydroxy-5beta-cholestanate + 2 H+ + NADPH -> 3alpha,7alpha-dihydroxy-5beta-cholestan-26-al + H2O + NADP+  (cytosol)

7648. cholest-5-ene-3beta,26-diol,[NADPH---hemoprotein reductase]:oxygen oxidoreductase (7alpha-hydroxylating), EC 1.14.13.-
   26-hydroxycholesterol + H+ + NADPH + O2 -> cholest-5-ene-3beta,7alpha,27-triol + H2O + NADP+  (cytosol)
   Genes: CYP27A1

7649. 3'-phosphoadenylyl-sulfate:cholesterol sulfotransferase, EC 2.8.2.2
   cholesterol + PAPS -> cholesterol-sulfate + H+ + PAP  (cytosol)
   Genes: SULT1A3

7650. MAR01924_EXP_1
   cholesterol + STAR -> cholesterol-STAR  (cytosol)
   Genes: STARD7

7651. MAR01924_EXP_2
   cholesterol + STAR -> cholesterol-STAR  (cytosol)
   Genes: STARD8

7652. MAR01924_EXP_3
   cholesterol + STAR -> cholesterol-STAR  (cytosol)
   Genes: STARD13

7653. MAR01924_EXP_4
   cholesterol + STAR -> cholesterol-STAR  (cytosol)
   Genes: STAR

7654. MAR01924_EXP_5
   cholesterol + STAR -> cholesterol-STAR  (cytosol)
   Genes: STARD9

7655. MAR01924_EXP_6
   cholesterol + STAR -> cholesterol-STAR  (cytosol)
   Genes: STARD4

7656. MAR01924_EXP_7
   cholesterol + STAR -> cholesterol-STAR  (cytosol)
   Genes: STARD5

7657. MAR01924_EXP_8
   cholesterol + STAR -> cholesterol-STAR  (cytosol)
   Genes: STARD6

7658. MAR01924_EXP_9
   cholesterol + STAR -> cholesterol-STAR  (cytosol)
   Genes: STARD10

7659. 3'-phosphoadenylyl-sulfate:pregnenolone sulfotransferase, EC 2.8.2.2
   PAPS + pregnenolone -> H+ + PAP + pregnenolone sulfate  (cytosol)
   Genes: SULT2B1

7660. Pregnenolone-sulfate sulfohydrolase, EC 3.1.6.2
   H2O + pregnenolone sulfate -> H+ + pregnenolone + sulfate  (cytosol)
   Genes: STS

7661. Formation of 21-hydroxypregnenolone, EC 1.14.99.10
   H+ + NADPH + O2 + pregnenolone -> 21-hydroxypregnenolone + H2O + NADP+  (cytosol)
   Genes: CYP21A2

7662. Formation of 11-deoxycorticosterone, EC 1.1.1.145, 5.3.3.1
   21-hydroxypregnenolone + NAD+ -> 11-deoxycorticosterone + H+ + NADH  (cytosol)
   Genes: HSD3B1

7663. Formation of 11-deoxycorticosterone, EC 1.1.1.145, 5.3.3.1
   21-hydroxypregnenolone + NAD+ -> 11-deoxycorticosterone + H+ + NADH  (cytosol)
   Genes: HSD3B2

7664. MAR01944, EC 1.14.99.9
   H+ + NADPH + O2 + pregnenolone -> 17alpha-hydroxypregnenolone + H2O + NADP+  (cytosol)
   Genes: CYP17A1

7665. 17alpha-hydroxypregnenolone,NADPH-hemoprotein reductase:oxygen oxidoreductase (21-hydroxylating), EC 1.14.99.10
   17alpha-hydroxypregnenolone + H+ + NADPH + O2 -> 17alpha,21-dihydroxypregnenolone + H2O + NADP+  (cytosol)
   Genes: CYP21A2

7666. 11-Deoxycortisol delta5-delat4-isomerase, EC 1.1.1.145, 5.3.3.1
   17alpha,21-dihydroxypregnenolone + NAD+ -> 11-deoxycortisol + H+ + NADH  (cytosol)
   Genes: HSD3B1

7667. 11-Deoxycortisol delta5-delat4-isomerase, EC 1.1.1.145, 5.3.3.1
   17alpha,21-dihydroxypregnenolone + NAD+ -> 11-deoxycortisol + H+ + NADH  (cytosol)
   Genes: HSD3B2

7668. MAR01958, EC 4.1.2.30
   17alpha-hydroxypregnenolone + 2 H+ + 2 NADPH + O2 -> acetaldehyde + dehydroepiandrosterone + 2 H2O + 2 NADP+  (cytosol)
   Genes: CYP17A1

7669. dehydroepiandrosterone:NAD+ oxidoreductase, EC 1.1.1.145
   dehydroepiandrosterone + NAD+ -> 5-androstene-3,17-dione + H+ + NADH  (cytosol)
   Genes: HSD3B1

7670. MAR01970_EXP_1, EC 5.3.3.1
   5-androstene-3,17-dione + H+ + NAD+ -> 4-androstene-3,17-dione + NADH  (cytosol)
   Genes: HSD3B1

7671. testosterone:NADP+ 17-oxidoreductase, EC 1.1.1.62, 1.1.1.64
   4-androstene-3,17-dione + H+ + NADPH -> NADP+ + testosterone  (cytosol)
   Genes: HSD17B6

7672. dihydrotestosterone:NADP+ delta4-oxidoreductase, EC 1.3.1.22
   H+ + NADPH + testosterone -> 5-alpha-dihydrotestosterone + NADP+  (cytosol)
   Genes: SRD5A3

7673. dihydrotestosterone:NADP+ delta4-oxidoreductase, EC 1.3.1.22
   H+ + NADPH + testosterone -> 5-alpha-dihydrotestosterone + NADP+  (cytosol)
   Genes: SRD5A1

7674. dihydrotestosterone:NADP+ delta4-oxidoreductase, EC 1.3.1.22
   H+ + NADPH + testosterone -> 5-alpha-dihydrotestosterone + NADP+  (cytosol)
   Genes: SRD5A2

7675. MAR02029_EXP_1, EC 1.14.14.1
   2 H+ + O2 + testosterone -> 19-hydroxytestosterone + H2O  (cytosol)
   Genes: CYP3A43

7676. MAR02030_EXP_1, EC 1.14.14.1
   19-hydroxytestosterone + 2 H+ + O2 -> 19-oxo-testosterone + 2 H2O  (cytosol)
   Genes: CYP3A43

7677. MAR02031_EXP_1, EC 1.14.14.1
   19-oxo-testosterone + NADPH + O2 -> estradiol-17beta + formate + H2O + NADP+  (cytosol)
   Genes: CYP3A43

7678. MAR02042_EXP_1, EC 1.14.14.1
   estradiol-17beta + H+ + NADPH + O2 -> 2-hydroxyestradiol-17beta + H2O + NADP+  (cytosol)
   Genes: CYP3A43

7679. (reversible), EC 2.1.1.6
   2-hydroxyestradiol-17beta + SAM -> 2-hydroxy-3-methoxy-17beta-estradiol + H+ + SAH  (cytosol)
   Genes: COMT

7680. MAR02044_EXP_1, EC 2.1.1.6
   2-hydroxy-3-methoxy-17beta-estradiol + H+ + SAH -> 2-hydroxyestradiol-17beta + SAM  (cytosol)
   Genes: COMT

7681. (reversible), EC 2.1.1.6
   2-hydroxyestradiol-17beta + SAM -> 2-hydroxy-3-methoxy-17beta-estradiol + H+ + SAH  (cytosol)
   Genes: LRRC51

7682. MAR02044_EXP_2, EC 2.1.1.6
   2-hydroxy-3-methoxy-17beta-estradiol + H+ + SAH -> 2-hydroxyestradiol-17beta + SAM  (cytosol)
   Genes: LRRC51

7683. MAR02045_EXP_1, EC 2.1.1.6
   2-hydroxyestradiol-17beta + SAM -> 2-methoxyestradiol-17beta + H+ + SAH  (cytosol)
   Genes: COMT

7684. (reversible), EC 2.1.1.6
   2-methoxyestradiol-17beta + H+ + SAH -> 2-hydroxyestradiol-17beta + SAM  (cytosol)
   Genes: COMT

7685. MAR02045_EXP_2, EC 2.1.1.6
   2-hydroxyestradiol-17beta + SAM -> 2-methoxyestradiol-17beta + H+ + SAH  (cytosol)
   Genes: LRRC51

7686. (reversible), EC 2.1.1.6
   2-methoxyestradiol-17beta + H+ + SAH -> 2-hydroxyestradiol-17beta + SAM  (cytosol)
   Genes: LRRC51

7687. (reversible), EC 1.11.1.7, 1.11.1.8, 1.11.2.2
   2-hydroxyestradiol-17beta + H+ + H2O2 -> 17beta-estradiol-2,3-semiquinone + 2 H2O  (cytosol)
   Genes: MPO

7688. MAR02099_EXP_1, EC 1.11.1.7, 1.11.1.8, 1.11.2.2
   17beta-estradiol-2,3-semiquinone + 2 H2O -> 2-hydroxyestradiol-17beta + H+ + H2O2  (cytosol)
   Genes: MPO

7689. (reversible), EC 1.11.1.7, 1.11.1.8, 1.11.2.2
   2-hydroxyestradiol-17beta + H+ + H2O2 -> 17beta-estradiol-2,3-semiquinone + 2 H2O  (cytosol)
   Genes: TPO

7690. MAR02099_EXP_2, EC 1.11.1.7, 1.11.1.8, 1.11.2.2
   17beta-estradiol-2,3-semiquinone + 2 H2O -> 2-hydroxyestradiol-17beta + H+ + H2O2  (cytosol)
   Genes: TPO

7691. (reversible), EC 1.11.1.7, 1.11.1.8, 1.11.2.2
   2-hydroxyestradiol-17beta + H+ + H2O2 -> 17beta-estradiol-2,3-semiquinone + 2 H2O  (cytosol)
   Genes: PRDX6

7692. MAR02099_EXP_3, EC 1.11.1.7, 1.11.1.8, 1.11.2.2
   17beta-estradiol-2,3-semiquinone + 2 H2O -> 2-hydroxyestradiol-17beta + H+ + H2O2  (cytosol)
   Genes: PRDX6

7693. (reversible), EC 1.11.1.7, 1.11.1.8, 1.11.2.2
   2-hydroxyestradiol-17beta + H+ + H2O2 -> 17beta-estradiol-2,3-semiquinone + 2 H2O  (cytosol)
   Genes: EPX

7694. MAR02099_EXP_4, EC 1.11.1.7, 1.11.1.8, 1.11.2.2
   17beta-estradiol-2,3-semiquinone + 2 H2O -> 2-hydroxyestradiol-17beta + H+ + H2O2  (cytosol)
   Genes: EPX

7695. (reversible), EC 1.11.1.7, 1.11.1.8, 1.11.2.2
   2-hydroxyestradiol-17beta + H+ + H2O2 -> 17beta-estradiol-2,3-semiquinone + 2 H2O  (cytosol)
   Genes: LPO

7696. MAR02099_EXP_5, EC 1.11.1.7, 1.11.1.8, 1.11.2.2
   17beta-estradiol-2,3-semiquinone + 2 H2O -> 2-hydroxyestradiol-17beta + H+ + H2O2  (cytosol)
   Genes: LPO

7697. MAR02102
   17beta-estradiol-2,3-semiquinone + O2 -> 17beta-estradiol-2,3-quinone + H+ + O2-  (cytosol)

7698. MAR01364
   arachidonate + O2- -> 12-peroxy-(5Z,8Z,10E,14Z)-eicosatetraenoate + H+  (cytosol)

7699. MAR03880
   3 arachidonate + 5 H+ + 5 O2- -> 3 12-peroxy-(5Z,8Z,10E,14Z)-eicosatetraenoate + 4 H2O  (cytosol)

7700. superoxide:superoxide oxidoreductase, EC 1.15.1.1
   2 H+ + 2 O2- -> H2O2 + O2  (cytosol)
   Genes: SOD3

7701. superoxide:superoxide oxidoreductase, EC 1.15.1.1
   2 H+ + 2 O2- -> H2O2 + O2  (cytosol)
   Genes: SOD2

7702. superoxide:superoxide oxidoreductase, EC 1.15.1.1
   2 H+ + 2 O2- -> H2O2 + O2  (cytosol)
   Genes: SOD1

7703. MAR02042_EXP_10, EC 1.14.14.1
   estradiol-17beta + H+ + NADPH + O2 -> 2-hydroxyestradiol-17beta + H2O + NADP+  (cytosol)
   Genes: CYP2C8

7704. MAR02042_EXP_11, EC 1.14.14.1
   estradiol-17beta + H+ + NADPH + O2 -> 2-hydroxyestradiol-17beta + H2O + NADP+  (cytosol)
   Genes: CYP1A1

7705. MAR02042_EXP_12, EC 1.14.14.1
   estradiol-17beta + H+ + NADPH + O2 -> 2-hydroxyestradiol-17beta + H2O + NADP+  (cytosol)
   Genes: CYP1A2

7706. MAR02042_EXP_13, EC 1.14.14.1
   estradiol-17beta + H+ + NADPH + O2 -> 2-hydroxyestradiol-17beta + H2O + NADP+  (cytosol)
   Genes: CYP4B1

7707. MAR02042_EXP_14, EC 1.14.14.1
   estradiol-17beta + H+ + NADPH + O2 -> 2-hydroxyestradiol-17beta + H2O + NADP+  (cytosol)
   Genes: CYP2U1

7708. MAR02042_EXP_15, EC 1.14.14.1
   estradiol-17beta + H+ + NADPH + O2 -> 2-hydroxyestradiol-17beta + H2O + NADP+  (cytosol)
   Genes: CYP3A4

7709. MAR02042_EXP_16, EC 1.14.14.1
   estradiol-17beta + H+ + NADPH + O2 -> 2-hydroxyestradiol-17beta + H2O + NADP+  (cytosol)
   Genes: CYP3A7

7710. MAR02042_EXP_17, EC 1.14.14.1
   estradiol-17beta + H+ + NADPH + O2 -> 2-hydroxyestradiol-17beta + H2O + NADP+  (cytosol)
   Genes: CYP2C19

7711. MAR02042_EXP_18, EC 1.14.14.1
   estradiol-17beta + H+ + NADPH + O2 -> 2-hydroxyestradiol-17beta + H2O + NADP+  (cytosol)
   Genes: CYP2S1

7712. MAR02042_EXP_19, EC 1.14.14.1
   estradiol-17beta + H+ + NADPH + O2 -> 2-hydroxyestradiol-17beta + H2O + NADP+  (cytosol)
   Genes: CYP4F11

7713. MAR02042_EXP_2, EC 1.14.14.1
   estradiol-17beta + H+ + NADPH + O2 -> 2-hydroxyestradiol-17beta + H2O + NADP+  (cytosol)
   Genes: CYP2D6

7714. MAR02042_EXP_20, EC 1.14.14.1
   estradiol-17beta + H+ + NADPH + O2 -> 2-hydroxyestradiol-17beta + H2O + NADP+  (cytosol)
   Genes: CYP4Z1

7715. MAR02042_EXP_21, EC 1.14.14.1
   estradiol-17beta + H+ + NADPH + O2 -> 2-hydroxyestradiol-17beta + H2O + NADP+  (cytosol)
   Genes: CYP4F12

7716. MAR02042_EXP_22, EC 1.14.14.1
   estradiol-17beta + H+ + NADPH + O2 -> 2-hydroxyestradiol-17beta + H2O + NADP+  (cytosol)
   Genes: CYP4X1

7717. MAR02042_EXP_23, EC 1.14.14.1
   estradiol-17beta + H+ + NADPH + O2 -> 2-hydroxyestradiol-17beta + H2O + NADP+  (cytosol)
   Genes: CYP4F8

7718. MAR02042_EXP_24, EC 1.14.14.1
   estradiol-17beta + H+ + NADPH + O2 -> 2-hydroxyestradiol-17beta + H2O + NADP+  (cytosol)
   Genes: CYP2B6

7719. MAR02042_EXP_25, EC 1.14.14.1
   estradiol-17beta + H+ + NADPH + O2 -> 2-hydroxyestradiol-17beta + H2O + NADP+  (cytosol)
   Genes: CYP2F1

7720. MAR02042_EXP_26, EC 1.14.14.1
   estradiol-17beta + H+ + NADPH + O2 -> 2-hydroxyestradiol-17beta + H2O + NADP+  (cytosol)
   Genes: CYP2A13

7721. MAR02042_EXP_27, EC 1.14.14.1
   estradiol-17beta + H+ + NADPH + O2 -> 2-hydroxyestradiol-17beta + H2O + NADP+  (cytosol)
   Genes: CYP2A7

7722. MAR02042_EXP_28, EC 1.14.14.1
   estradiol-17beta + H+ + NADPH + O2 -> 2-hydroxyestradiol-17beta + H2O + NADP+  (cytosol)
   Genes: CYP2A6

7723. MAR02042_EXP_3, EC 1.14.14.1
   estradiol-17beta + H+ + NADPH + O2 -> 2-hydroxyestradiol-17beta + H2O + NADP+  (cytosol)
   Genes: CYP3A5

7724. MAR02042_EXP_4, EC 1.14.14.1
   estradiol-17beta + H+ + NADPH + O2 -> 2-hydroxyestradiol-17beta + H2O + NADP+  (cytosol)
   Genes: CYP2C18

7725. MAR02042_EXP_5, EC 1.14.14.1
   estradiol-17beta + H+ + NADPH + O2 -> 2-hydroxyestradiol-17beta + H2O + NADP+  (cytosol)
   Genes: CYP2E1

7726. MAR02042_EXP_6, EC 1.14.14.1
   estradiol-17beta + H+ + NADPH + O2 -> 2-hydroxyestradiol-17beta + H2O + NADP+  (cytosol)
   Genes: CYP2J2

7727. MAR02042_EXP_7, EC 1.14.14.1
   estradiol-17beta + H+ + NADPH + O2 -> 2-hydroxyestradiol-17beta + H2O + NADP+  (cytosol)
   Genes: CYP19A1

7728. MAR02042_EXP_8, EC 1.14.14.1
   estradiol-17beta + H+ + NADPH + O2 -> 2-hydroxyestradiol-17beta + H2O + NADP+  (cytosol)
   Genes: CYP1B1

7729. MAR02042_EXP_9, EC 1.14.14.1
   estradiol-17beta + H+ + NADPH + O2 -> 2-hydroxyestradiol-17beta + H2O + NADP+  (cytosol)
   Genes: CYP2C9

7730. MAR02046, EC 1.14.13.67
   estradiol-17beta + H+ + NADPH + O2 -> 4-hydroxy-17beta-estradiol + H2O + NADP+  (cytosol)
   Genes: CYP3A4

7731. MAR02048_EXP_1, EC 2.1.1.6
   4-hydroxy-17beta-estradiol + SAM -> 4-methoxy-17beta-estradiol + H+ + SAH  (cytosol)
   Genes: COMT

7732. (reversible), EC 2.1.1.6
   4-methoxy-17beta-estradiol + H+ + SAH -> 4-hydroxy-17beta-estradiol + SAM  (cytosol)
   Genes: COMT

7733. MAR02048_EXP_2, EC 2.1.1.6
   4-hydroxy-17beta-estradiol + SAM -> 4-methoxy-17beta-estradiol + H+ + SAH  (cytosol)
   Genes: LRRC51

7734. (reversible), EC 2.1.1.6
   4-methoxy-17beta-estradiol + H+ + SAH -> 4-hydroxy-17beta-estradiol + SAM  (cytosol)
   Genes: LRRC51

7735. (reversible), EC 1.11.1.7, 1.11.1.8, 1.11.2.2
   4-hydroxy-17beta-estradiol + H2O2 -> 17beta-estradiol-3,4-semiquinone + 2 H2O  (cytosol)
   Genes: MPO

7736. MAR02088_EXP_1, EC 1.11.1.7, 1.11.1.8, 1.11.2.2
   17beta-estradiol-3,4-semiquinone + 2 H2O -> 4-hydroxy-17beta-estradiol + H2O2  (cytosol)
   Genes: MPO

7737. (reversible), EC 1.11.1.7, 1.11.1.8, 1.11.2.2
   4-hydroxy-17beta-estradiol + H2O2 -> 17beta-estradiol-3,4-semiquinone + 2 H2O  (cytosol)
   Genes: TPO

7738. MAR02088_EXP_2, EC 1.11.1.7, 1.11.1.8, 1.11.2.2
   17beta-estradiol-3,4-semiquinone + 2 H2O -> 4-hydroxy-17beta-estradiol + H2O2  (cytosol)
   Genes: TPO